A KEGG organism pathway
Organism: Pyrobaculum islandicum (Prokaryotes > Archaea > Thermoproteota > Pyrobaculum)
The steps and any description are KEGG's general ones. This genome's genes are matched to them by orthology.
Only part of this genome's gene assignments is listed here.

## Reaction sequence 1
1. Glycerone phosphate <=> D-Glyceraldehyde 3-phosphate. D-Glyceraldehyde 3-phosphate <=> Glycerone phosphate (R01015, EC 5.3.1.1). Catalysed by triosephosphate isomerase (TIM): Pisl_1585.
2. D-Glyceraldehyde 3-phosphate <=> 3-Phospho-D-glyceroyl phosphate. D-Glyceraldehyde 3-phosphate + Orthophosphate + NAD+ <=> 3-Phospho-D-glyceroyl phosphate + NADH + H+ (R01061, EC 1.2.1.59). Catalysed by glyceraldehyde-3-phosphate dehydrogenase (NAD(P)+) (phosphorylating): Pisl_1710. Alternatively: D-Glyceraldehyde 3-phosphate + Orthophosphate + NADP+ <=> 3-Phospho-D-glyceroyl phosphate + NADPH + H+ (R01063, EC 1.2.1.59). Catalysed by glyceraldehyde-3-phosphate dehydrogenase (NAD(P)+) (phosphorylating): Pisl_1710.
3. 3-Phospho-D-glyceroyl phosphate <=> 3-Phospho-D-glycerate. ATP + 3-Phospho-D-glycerate <=> ADP + 3-Phospho-D-glyceroyl phosphate (R01512, EC 2.7.2.3). Catalysed by phosphoglycerate kinase: Pisl_1711.
Alternative to steps 2-3: D-Glyceraldehyde 3-phosphate => 3-Phospho-D-glycerate. D-Glyceraldehyde 3-phosphate + H2O + 2 Oxidized ferredoxin <=> 3-Phospho-D-glycerate + 2 H+ + 2 Reduced ferredoxin (R07159, EC 1.2.7.6). Catalysed by glyceraldehyde-3-phosphate dehydrogenase (ferredoxin): Pisl_1226.
4. 3-Phospho-D-glycerate <=> 2-Phospho-D-glycerate. 2-Phospho-D-glycerate <=> 3-Phospho-D-glycerate (R01518, EC 5.4.2.12). Catalysed by 2,3-bisphosphoglycerate-independent phosphoglycerate mutase: Pisl_1043.
5. 2-Phospho-D-glycerate <=> Phosphoenolpyruvate. 2-Phospho-D-glycerate <=> Phosphoenolpyruvate + H2O (R00658, EC 4.2.1.11). Catalysed by enolase 1/2/3: Pisl_1098.
6. Phosphoenolpyruvate => Pyruvate. ATP + Pyruvate <=> ADP + Phosphoenolpyruvate (R00200, EC 2.7.1.40). Catalysed by pyruvate kinase: Pisl_1106.

## Reaction sequence 2
1. Chorismate => Anthranilate. Chorismate + Ammonia <=> Anthranilate + Pyruvate + H2O (R00985, EC 4.1.3.27). Catalysed by anthranilate synthase component I: Pisl_0268, Pisl_1914; anthranilate synthase component II: Pisl_1913. Alternatively: Chorismate + L-Glutamine <=> Anthranilate + Pyruvate + L-Glutamate (R00986, EC 4.1.3.27). Catalysed by anthranilate synthase component I: Pisl_0268, Pisl_1914; anthranilate synthase component II: Pisl_1913.
2. Anthranilate => N-(5-Phospho-D-ribosyl)anthranilate. N-(5-Phospho-D-ribosyl)anthranilate + Diphosphate <=> Anthranilate + 5-Phospho-alpha-D-ribose 1-diphosphate (R01073, EC 2.4.2.18). Catalysed by anthranilate phosphoribosyltransferase: Pisl_1915.
3. N-(5-Phospho-D-ribosyl)anthranilate <=> 1-(2-Carboxyphenylamino)-1-deoxy-D-ribulose 5-phosphate (R03509, EC 5.3.1.24). Catalysed by phosphoribosylanthranilate isomerase: Pisl_1918.
4. 1-(2-Carboxyphenylamino)-1-deoxy-D-ribulose 5-phosphate => Indoleglycerol phosphate. 1-(2-Carboxyphenylamino)-1-deoxy-D-ribulose 5-phosphate <=> Indoleglycerol phosphate + CO2 + H2O (R03508, EC 4.1.1.48). Catalysed by indole-3-glycerol phosphate synthase: Pisl_0124.
5. Indoleglycerol phosphate => L-Tryptophan. L-Serine + Indoleglycerol phosphate <=> L-Tryptophan + D-Glyceraldehyde 3-phosphate + H2O (R02722, EC 4.2.1.20). Catalysed by tryptophan synthase alpha chain: Pisl_1912; tryptophan synthase beta chain: Pisl_1916.

## Reaction sequence 3
1. L-Aspartate => 4-Phospho-L-aspartate. ATP + L-Aspartate <=> ADP + 4-Phospho-L-aspartate (R00480, EC 2.7.2.4). Catalysed by aspartate kinase: Pisl_0273.
2. 4-Phospho-L-aspartate => L-Aspartate 4-semialdehyde. L-Aspartate 4-semialdehyde + Orthophosphate + NADP+ <=> 4-Phospho-L-aspartate + NADPH + H+ (R02291, EC 1.2.1.11). Catalysed by aspartate-semialdehyde dehydrogenase: Pisl_0272.
3. L-Aspartate 4-semialdehyde => L-Homoserine. L-Homoserine + NAD+ <=> L-Aspartate 4-semialdehyde + NADH + H+ (R01773, EC 1.1.1.3). Catalysed by homoserine dehydrogenase: Pisl_0271. Alternatively: L-Homoserine + NADP+ <=> L-Aspartate 4-semialdehyde + NADPH + H+ (R01775, EC 1.1.1.3). Catalysed by homoserine dehydrogenase: Pisl_0271.
4. L-Homoserine => O-Phospho-L-homoserine. ATP + L-Homoserine <=> ADP + O-Phospho-L-homoserine (R01771, EC 2.7.1.39). Catalysed by homoserine kinase: Pisl_0054.
5. O-Phospho-L-homoserine => L-Threonine. O-Phospho-L-homoserine + H2O <=> L-Threonine + Orthophosphate (R01466, EC 4.2.3.1). Catalysed by threonine synthase: Pisl_0274.

## Reaction sequence 4
1. L-2-Aminoadipate => LysW-gamma-L-alpha-aminoadipate. L-2-Aminoadipate + alpha-Aminoadipate carrier protein LysW + ATP <=> LysW-gamma-L-alpha-aminoadipate + ADP + Orthophosphate (R09775, EC 6.3.2.43). Catalysed by [lysine-biosynthesis-protein LysW]---L-2-aminoadipate ligase: Pisl_1291.
2. LysW-gamma-L-alpha-aminoadipate => LysW-gamma-L-alpha-aminoadipyl 6-phosphate. LysW-gamma-L-alpha-aminoadipate + ATP <=> LysW-gamma-L-alpha-aminoadipyl 6-phosphate + ADP (R09776, EC 2.7.2.17). Catalysed by [amino group carrier protein]-L-2-aminoadipate/L-glutamate 6-kinase: Pisl_0277.
3. LysW-gamma-L-alpha-aminoadipyl 6-phosphate => LysW-gamma-L-alpha-aminoadipate 6-semialdehyde. LysW-gamma-L-alpha-aminoadipyl 6-phosphate + NADPH + H+ <=> LysW-gamma-L-alpha-aminoadipate 6-semialdehyde + NADP+ + Orthophosphate (R09777, EC 1.2.1.103). Catalysed by [amino group carrier protein]-6-phospho-L-2-aminoadipate/5-phospho-L-glutamate reductase: Pisl_0276.
4. LysW-gamma-L-alpha-aminoadipate 6-semialdehyde => LysW-gamma-L-lysine. LysW-gamma-L-alpha-aminoadipate 6-semialdehyde + L-Glutamate <=> LysW-gamma-L-lysine + 2-Oxoglutarate (R09778, EC 2.6.1.118). Catalysed by [amino-group carrier protein]-gamma-(L-lysyl/L-ornithyl)-L-glutamate aminotransferase: Pisl_1923.
5. LysW-gamma-L-lysine => L-Lysine. LysW-gamma-L-lysine + H2O <=> L-Lysine + alpha-Aminoadipate carrier protein LysW (R09779, EC 3.5.1.130). Catalysed by [amino group carrier protein]-lysine/ornithine hydrolase: Pisl_1394.

## Reaction sequence 5
1. Oxaloacetate + Acetyl-CoA => Citrate. Citrate + CoA <=> Acetyl-CoA + H2O + Oxaloacetate (R00351, EC 2.3.3.1, 2.3.3.5). Catalysed by citrate synthase: Pisl_1692.
2. Citrate => Isocitrate. Citrate <=> cis-Aconitate + H2O (R01325, EC 4.2.1.3). Catalysed by aconitate hydratase: Pisl_1583. Then: Isocitrate <=> cis-Aconitate + H2O (R01900, EC 4.2.1.3). Catalysed by aconitate hydratase: Pisl_1583. Alternatively: Citrate <=> Isocitrate (R01324, EC 4.2.1.3). Catalysed by aconitate hydratase: Pisl_1583.
3. Isocitrate => 2-Oxoglutarate. Isocitrate + NADP+ <=> Oxalosuccinate + NADPH + H+ (R01899, EC 1.1.1.42). Catalysed by isocitrate dehydrogenase: Pisl_1672. Then: Oxalosuccinate <=> 2-Oxoglutarate + CO2 (R00268, EC 1.1.1.42). Catalysed by isocitrate dehydrogenase: Pisl_1672. Alternatively: Isocitrate + NADP+ <=> 2-Oxoglutarate + CO2 + NADPH + H+ (R00267, EC 1.1.1.42). Catalysed by isocitrate dehydrogenase: Pisl_1672.

## Reaction sequence 6
1. D-Fructose 6-phosphate <=> D-arabino-Hex-3-ulose 6-phosphate. D-arabino-Hex-3-ulose 6-phosphate <=> D-Fructose 6-phosphate (R05339, EC 5.3.1.27). Catalysed by 6-phospho-3-hexuloisomerase: Pisl_1579.
2. D-arabino-Hex-3-ulose 6-phosphate <=> D-Ribulose 5-phosphate. D-Ribulose 5-phosphate + Formaldehyde <=> D-arabino-Hex-3-ulose 6-phosphate (R05338, EC 4.1.2.43). Catalysed by 3-hexulose-6-phosphate synthase: Pisl_1686.
3. D-Ribulose 5-phosphate <=> D-Ribose 5-phosphate. D-Ribose 5-phosphate <=> D-Ribulose 5-phosphate (R01056, EC 5.3.1.6). Catalysed by ribose 5-phosphate isomerase A: Pisl_1200.

## Reaction sequence 7
1. Carbamoyl phosphate + L-Ornithine => L-Citrulline. Carbamoyl phosphate + L-Ornithine <=> Orthophosphate + L-Citrulline (R01398, EC 2.1.3.3). Catalysed by ornithine carbamoyltransferase: Pisl_1807.
2. L-Citrulline + L-Aspartate => N-(L-Arginino)succinate. ATP + L-Citrulline + L-Aspartate <=> AMP + Diphosphate + N-(L-Arginino)succinate (R01954, EC 6.3.4.5). Catalysed by argininosuccinate synthase: Pisl_0279.
3. N-(L-Arginino)succinate => L-Arginine + Fumarate. N-(L-Arginino)succinate <=> Fumarate + L-Arginine (R01086, EC 4.3.2.1). Catalysed by argininosuccinate lyase: Pisl_0281.

## Reaction sequence 8 (genes listed for only part of it)
1. Pyruvate => (S)-2-Acetolactate. (S)-2-Acetolactate + CO2 <=> 2 Pyruvate (R00226, EC 2.2.1.6). Catalysed by acetolactate synthase I/II/III large subunit: Pisl_0554; acetolactate synthase II small subunit: Pisl_0553.
2. (S)-2-Acetolactate <=> 3-Hydroxy-3-methyl-2-oxobutanoic acid (R05071, EC 1.1.1.86). Catalysed by ketol-acid reductoisomerase: Pisl_0552.
3. 3-Hydroxy-3-methyl-2-oxobutanoic acid => (R)-2,3-Dihydroxy-3-methylbutanoate. (R)-2,3-Dihydroxy-3-methylbutanoate + NADP+ <=> 3-Hydroxy-3-methyl-2-oxobutanoic acid + NADPH + H+ (R04440, EC 1.1.1.86). Catalysed by ketol-acid reductoisomerase: Pisl_0552.
Alternative to steps 2-3: (S)-2-Acetolactate => (R)-2,3-Dihydroxy-3-methylbutanoate. (R)-2,3-Dihydroxy-3-methylbutanoate + NADP+ <=> (S)-2-Acetolactate + NADPH + H+ (R04439, EC 1.1.1.86). Catalysed by ketol-acid reductoisomerase: Pisl_0552.
4. (R)-2,3-Dihydroxy-3-methylbutanoate => 3-Methyl-2-oxobutanoic acid. (R)-2,3-Dihydroxy-3-methylbutanoate <=> 3-Methyl-2-oxobutanoic acid + H2O (R04441, EC 4.2.1.9). Catalysed by dihydroxy-acid dehydratase: Pisl_0740.
5. 3-Methyl-2-oxobutanoic acid <=> L-Valine. Reaction R01214.
6. New starting compound: 2-Oxobutanoate => (S)-2-Aceto-2-hydroxybutanoate. Pyruvate + 2-Oxobutanoate <=> (S)-2-Aceto-2-hydroxybutanoate + CO2 (R08648, EC 2.2.1.6). Catalysed by acetolactate synthase I/II/III large subunit: Pisl_0554; acetolactate synthase II small subunit: Pisl_0553.
7. (S)-2-Aceto-2-hydroxybutanoate <=> (R)-3-Hydroxy-3-methyl-2-oxopentanoate (R05069, EC 1.1.1.86). Catalysed by ketol-acid reductoisomerase: Pisl_0552.
8. (R)-3-Hydroxy-3-methyl-2-oxopentanoate => (R)-2,3-Dihydroxy-3-methylpentanoate. (R)-2,3-Dihydroxy-3-methylpentanoate + NADP+ <=> (R)-3-Hydroxy-3-methyl-2-oxopentanoate + NADPH + H+ (R05068, EC 1.1.1.86). Catalysed by ketol-acid reductoisomerase: Pisl_0552.
9. (R)-2,3-Dihydroxy-3-methylpentanoate => (S)-3-Methyl-2-oxopentanoic acid. (R)-2,3-Dihydroxy-3-methylpentanoate <=> (S)-3-Methyl-2-oxopentanoic acid + H2O (R05070, EC 4.2.1.9). Catalysed by dihydroxy-acid dehydratase: Pisl_0740.
10. (S)-3-Methyl-2-oxopentanoic acid <=> L-Isoleucine. Reaction R02199.

## Reaction sequence 9 (genes listed for only part of it)
1. 5-Phospho-alpha-D-ribose 1-diphosphate => 1-(5-Phospho-D-ribosyl)-ATP. 1-(5-Phospho-D-ribosyl)-ATP + Diphosphate <=> ATP + 5-Phospho-alpha-D-ribose 1-diphosphate (R01071, EC 2.4.2.17). Catalysed by ATP phosphoribosyltransferase: Pisl_1213.
2. 1-(5-Phospho-D-ribosyl)-ATP => Phosphoribosyl-AMP. 1-(5-Phospho-D-ribosyl)-ATP + H2O <=> Phosphoribosyl-AMP + Diphosphate (R04035, EC 3.6.1.31). Catalysed by phosphoribosyl-ATP pyrophosphohydrolase: Pisl_1214.
3. Phosphoribosyl-AMP => 5-(5-Phospho-D-ribosylaminoformimino)-1-(5-phosphoribosyl)-imidazole-4-carboxamide. Phosphoribosyl-AMP + H2O <=> 5-(5-Phospho-D-ribosylaminoformimino)-1-(5-phosphoribosyl)-imidazole-4-carboxamide (R04037, EC 3.5.4.19). Catalysed by phosphoribosyl-AMP cyclohydrolase: Pisl_1211.
4. 5-(5-Phospho-D-ribosylaminoformimino)-1-(5-phosphoribosyl)-imidazole-4-carboxamide <=> N-(5'-Phospho-D-1'-ribulosylformimino)-5-amino-1-(5''-phospho-D-ribosyl)-4-imidazolecarboxamide (R04640, EC 5.3.1.16). Catalysed by phosphoribosylformimino-5-aminoimidazole carboxamide ribotide isomerase: Pisl_1218.
5. N-(5'-Phospho-D-1'-ribulosylformimino)-5-amino-1-(5''-phospho-D-ribosyl)-4-imidazolecarboxamide => D-erythro-1-(Imidazol-4-yl)glycerol 3-phosphate. N-(5'-Phospho-D-1'-ribulosylformimino)-5-amino-1-(5''-phospho-D-ribosyl)-4-imidazolecarboxamide + L-Glutamine <=> D-erythro-1-(Imidazol-4-yl)glycerol 3-phosphate + 1-(5'-Phosphoribosyl)-5-amino-4-imidazolecarboxamide + L-Glutamate (R04558, EC 4.3.2.10). Catalysed by imidazole glycerol-phosphate synthase subunit HisF: Pisl_1216; imidazole glycerol-phosphate synthase subunit HisH: Pisl_1198.
6. D-erythro-1-(Imidazol-4-yl)glycerol 3-phosphate => 3-(Imidazol-4-yl)-2-oxopropyl phosphate. D-erythro-1-(Imidazol-4-yl)glycerol 3-phosphate <=> 3-(Imidazol-4-yl)-2-oxopropyl phosphate + H2O (R03457, EC 4.2.1.19). Catalysed by imidazoleglycerol-phosphate dehydratase: Pisl_1217.
7. 3-(Imidazol-4-yl)-2-oxopropyl phosphate => L-Histidinol phosphate. L-Histidinol phosphate + 2-Oxoglutarate <=> 3-(Imidazol-4-yl)-2-oxopropyl phosphate + L-Glutamate (R03243, EC 2.6.1.9). Catalysed by histidinol-phosphate aminotransferase: Pisl_1168, Pisl_1212.
8. L-Histidinol phosphate => L-Histidinol. Reaction R03013.
9. L-Histidinol => L-Histidinal. L-Histidinol + NAD+ <=> L-Histidinal + NADH + H+ (R03012, EC 1.1.1.23). Catalysed by histidinol dehydrogenase: Pisl_1215.
10. L-Histidinal => L-Histidine. L-Histidinal + H2O + NAD+ <=> L-Histidine + NADH + H+ (R01163, EC 1.1.1.23). Catalysed by histidinol dehydrogenase: Pisl_1215.

## Reaction sequence 10 (genes listed for only part of it)
1. L-Aspartate => 4-Phospho-L-aspartate. Reaction R00480 (Pisl_0273), as in step 1 of reaction sequence 3.
2. 4-Phospho-L-aspartate => L-Aspartate 4-semialdehyde. Reaction R02291 (Pisl_0272), as in step 2 of reaction sequence 3.
3. L-Aspartate 4-semialdehyde => L-Homoserine. Reaction R01773 (Pisl_0271), as in step 3 of reaction sequence 3. Alternatively: Reaction R01775 (Pisl_0271), as in step 3 of reaction sequence 3.
4. L-Homoserine => O-Succinyl-L-homoserine. Reaction R01777.
5. O-Succinyl-L-homoserine => L-Cystathionine. O-Succinyl-L-homoserine + L-Cysteine <=> L-Cystathionine + Succinate (R03260, EC 2.5.1.48). Catalysed by cystathionine gamma-synthase: Pisl_0881.
6. From the product of step 3: L-Homoserine => O-Phospho-L-homoserine. Reaction R01771 (Pisl_0054), as in step 4 of reaction sequence 3.
7. O-Phospho-L-homoserine => L-Cystathionine. Reaction R13363.
8. L-Cystathionine => L-Homocysteine. Reaction R01286.
9. L-Homocysteine => L-Methionine. 5-Methyltetrahydropteroyltri-L-glutamate + L-Homocysteine <=> Tetrahydropteroyltri-L-glutamate + L-Methionine (R04405, EC 2.1.1.14). Catalysed by 5-methyltetrahydropteroyltriglutamate--homocysteine methyltransferase: Pisl_0030.

## Reaction sequence 11 (genes listed for only part of it)
1. Phosphoenolpyruvate + D-Erythrose 4-phosphate => 2-Dehydro-3-deoxy-D-arabino-heptonate 7-phosphate. Phosphoenolpyruvate + D-Erythrose 4-phosphate + H2O <=> 2-Dehydro-3-deoxy-D-arabino-heptonate 7-phosphate + Orthophosphate (R01826, EC 2.5.1.54). Catalysed by 3-deoxy-7-phosphoheptulonate synthase: Pisl_1778.
2. 2-Dehydro-3-deoxy-D-arabino-heptonate 7-phosphate => 3-Dehydroquinate. 2-Dehydro-3-deoxy-D-arabino-heptonate 7-phosphate <=> 3-Dehydroquinate + Orthophosphate (R03083, EC 4.2.3.4). Catalysed by 3-dehydroquinate synthase: Pisl_1774.
3. 3-Dehydroquinate => 3-Dehydroshikimate. 3-Dehydroquinate <=> 3-Dehydroshikimate + H2O (R03084, EC 4.2.1.10). Catalysed by 3-dehydroquinate dehydratase I: Pisl_1789.
4. 3-Dehydroshikimate => Shikimate. Reaction R02413.
5. Shikimate => Shikimate 3-phosphate. ATP + Shikimate <=> ADP + Shikimate 3-phosphate (R02412, EC 2.7.1.71). Catalysed by shikimate kinase: Pisl_1792.
6. Shikimate 3-phosphate => 5-O-(1-Carboxyvinyl)-3-phosphoshikimate. Phosphoenolpyruvate + Shikimate 3-phosphate <=> Orthophosphate + 5-O-(1-Carboxyvinyl)-3-phosphoshikimate (R03460, EC 2.5.1.19). Catalysed by 3-phosphoshikimate 1-carboxyvinyltransferase: Pisl_1773.
7. 5-O-(1-Carboxyvinyl)-3-phosphoshikimate => Chorismate. 5-O-(1-Carboxyvinyl)-3-phosphoshikimate <=> Chorismate + Orthophosphate (R01714, EC 4.2.3.5). Catalysed by chorismate synthase: Pisl_1763.

## Reaction sequence 12 (genes listed for only part of it)
1. L-Glutamate => LysW-L-glutamate. Reaction R10929.
2. LysW-L-glutamate => LysW-L-glutamyl 5-phosphate. LysW-L-glutamate + ATP <=> LysW-L-glutamyl 5-phosphate + ADP (R10930, EC 2.7.2.19). Catalysed by [amino group carrier protein]-L-2-aminoadipate/L-glutamate 6-kinase: Pisl_0277.
3. LysW-L-glutamyl 5-phosphate => LysW-L-glutamate 5-semialdehyde. LysW-L-glutamyl 5-phosphate + NADPH + H+ <=> LysW-L-glutamate 5-semialdehyde + NADP+ + Orthophosphate (R10931, EC 1.2.1.106). Catalysed by [amino group carrier protein]-6-phospho-L-2-aminoadipate/5-phospho-L-glutamate reductase: Pisl_0276.
4. LysW-L-glutamate 5-semialdehyde => LysW-L-ornithine. LysW-L-glutamate 5-semialdehyde + L-Glutamate <=> LysW-L-ornithine + 2-Oxoglutarate (R10932, EC 2.6.1.-). Catalysed by [amino-group carrier protein]-gamma-(L-lysyl/L-ornithyl)-L-glutamate aminotransferase: Pisl_1923.
5. LysW-L-ornithine => L-Ornithine. LysW-L-ornithine + H2O <=> L-Ornithine + alpha-Aminoadipate carrier protein LysW (R10933, EC 3.5.1.132). Catalysed by [amino group carrier protein]-lysine/ornithine hydrolase: Pisl_1394.

## Reaction sequence 13 (genes listed for only part of it)
1. D-Fructose 6-phosphate + D-Glyceraldehyde 3-phosphate <=> D-Erythrose 4-phosphate + D-Xylulose 5-phosphate (R01067, EC 2.2.1.1). Catalysed by transketolase: Pisl_1775, Pisl_1776.
2. D-Erythrose 4-phosphate + D-Fructose 6-phosphate <=> Sedoheptulose 7-phosphate + D-Glyceraldehyde 3-phosphate. Reaction R08575.
3. Sedoheptulose 7-phosphate + D-Glyceraldehyde 3-phosphate <=> D-Ribose 5-phosphate + D-Xylulose 5-phosphate (R01641, EC 2.2.1.1). Catalysed by transketolase: Pisl_1775, Pisl_1776.
4. D-Xylulose 5-phosphate <=> D-Ribulose 5-phosphate. Reaction R01529.
5. D-Ribulose 5-phosphate <=> D-Ribose 5-phosphate. Reaction R01056 (Pisl_1200), as in step 3 of reaction sequence 6.

## Reaction sequence 14 (genes listed for only part of it)
1. Pyruvate => (R)-2-Methylmalate. Reaction R07399.
2. (R)-2-Methylmalate => 2-Methylmaleate. (R)-2-Methylmalate <=> 2-Methylmaleate + H2O (R03896, EC 4.2.1.35). Catalysed by 3-isopropylmalate/(R)-2-methylmalate dehydratase large subunit: Pisl_1806; 3-isopropylmalate/(R)-2-methylmalate dehydratase small subunit: Pisl_1813.
3. 2-Methylmaleate => D-erythro-3-Methylmalate. 2-Methylmaleate + H2O <=> D-erythro-3-Methylmalate (R03898, EC 4.2.1.35). Catalysed by 3-isopropylmalate/(R)-2-methylmalate dehydratase large subunit: Pisl_1806; 3-isopropylmalate/(R)-2-methylmalate dehydratase small subunit: Pisl_1813.
4. D-erythro-3-Methylmalate => 2-Oxobutanoate. 2-Oxobutanoate + CO2 + NADH + H+ <=> D-erythro-3-Methylmalate + NAD+ (R00994, EC 1.1.1.85). Catalysed by 3-isopropylmalate dehydrogenase: Pisl_1815.

## Reaction sequence 15 (genes listed for only part of it)
1. 3-Phospho-D-glycerate <=> 3-Phosphonooxypyruvate. 3-Phospho-D-glycerate + NAD+ <=> 3-Phosphonooxypyruvate + NADH + H+ (R01513, EC 1.1.1.95). Catalysed by D-3-phosphoglycerate dehydrogenase / 2-oxoglutarate reductase: Pisl_0566.
2. 3-Phosphonooxypyruvate <=> O-Phospho-L-serine. Reaction R04173.
3. O-Phospho-L-serine => L-Serine. O-Phospho-L-serine + H2O <=> L-Serine + Orthophosphate (R00582, EC 3.1.3.3). Catalysed by phosphoserine phosphatase: Pisl_1830.

## Further reactions
L-Aspartate 4-semialdehyde => (2S,4S)-4-Hydroxy-2,3,4,5-tetrahydrodipicolinate. L-Aspartate 4-semialdehyde + Pyruvate <=> (2S,4S)-4-Hydroxy-2,3,4,5-tetrahydrodipicolinate + H2O (R10147, EC 4.3.3.7). Catalysed by 4-hydroxy-tetrahydrodipicolinate synthase: Pisl_0309.
N-Succinyl-LL-2,6-diaminoheptanedioate => LL-2,6-Diaminoheptanedioate. N-Succinyl-LL-2,6-diaminoheptanedioate + H2O <=> Succinate + LL-2,6-Diaminoheptanedioate (R02734, EC 3.5.1.18). Catalysed by succinyl-diaminopimelate desuccinylase: Pisl_0637.
L-Threonine => 2-Oxobutanoate. L-Threonine <=> 2-Oxobutanoate + Ammonia (R00996, EC 4.3.1.19). Catalysed by threonine dehydratase: Pisl_1029.
L-Methionine => S-Adenosyl-L-methionine. Orthophosphate + Diphosphate + S-Adenosyl-L-methionine <=> ATP + L-Methionine + H2O (R00177, EC 2.5.1.6). Catalysed by S-adenosylmethionine synthetase: Pisl_0691.
D-Fructose 1,6-bisphosphate <=> D-Glyceraldehyde 3-phosphate. D-Fructose 1,6-bisphosphate <=> Glycerone phosphate + D-Glyceraldehyde 3-phosphate (R01068, EC 4.1.2.13). Catalysed by fructose 1,6-bisphosphate aldolase/phosphatase: Pisl_1181.
(S)-1-Pyrroline-5-carboxylate => L-Proline. L-Proline + NADP+ <=> (S)-1-Pyrroline-5-carboxylate + NADPH + H+ (R01251, EC 1.5.1.2). Catalysed by pyrroline-5-carboxylate reductase: Pisl_1767.
Prephenate => Phenylpyruvate. Prephenate <=> Phenylpyruvate + H2O + CO2 (R01373, EC 4.2.1.51). Catalysed by prephenate dehydratase: Pisl_1150.
Phenylpyruvate => L-Phenylalanine. L-Phenylalanine + 2-Oxoglutarate <=> Phenylpyruvate + L-Glutamate (R00694, EC 2.6.1.1, 2.6.1.9). Catalysed by aspartate aminotransferase: Pisl_0770, Pisl_1791; histidinol-phosphate aminotransferase: Pisl_1168, Pisl_1212.
Prephenate => 3-(4-Hydroxyphenyl)pyruvate. Prephenate + NAD+ <=> 3-(4-Hydroxyphenyl)pyruvate + CO2 + NADH + H+ (R01728, EC 1.3.1.12). Catalysed by prephenate dehydrogenase: Pisl_1785.
3-(4-Hydroxyphenyl)pyruvate => L-Tyrosine. L-Tyrosine + 2-Oxoglutarate <=> 3-(4-Hydroxyphenyl)pyruvate + L-Glutamate (R00734, EC 2.6.1.1, 2.6.1.9). Catalysed by aspartate aminotransferase: Pisl_0770, Pisl_1791; histidinol-phosphate aminotransferase: Pisl_1168, Pisl_1212.
L-Arogenate => L-Phenylalanine. L-Arogenate <=> L-Phenylalanine + H2O + CO2 (R00691, EC 4.2.1.51). Catalysed by prephenate dehydratase: Pisl_1150.
O-Acetyl-L-serine + Hydrogen sulfide => L-Cysteine. O-Acetyl-L-serine + Hydrogen sulfide <=> L-Cysteine + Acetate (R00897, EC 2.5.1.47, 2.5.1.65). Catalysed by cysteine synthase / O-phosphoserine sulfhydrylase / cystathionine beta-synthase: Pisl_1761.
L-Serine + L-Homocysteine => L-Cystathionine. L-Serine + L-Homocysteine <=> L-Cystathionine + H2O (R01290, EC 4.2.1.22). Catalysed by cysteine synthase / O-phosphoserine sulfhydrylase / cystathionine beta-synthase: Pisl_1761.
D-Ribose 5-phosphate => 5-Phospho-alpha-D-ribose 1-diphosphate. ATP + D-Ribose 5-phosphate <=> AMP + 5-Phospho-alpha-D-ribose 1-diphosphate (R01049, EC 2.7.6.1). Catalysed by ribose-phosphate pyrophosphokinase: Pisl_0380.
3-Methyl-2-oxobutanoic acid => alpha-Isopropylmalate. alpha-Isopropylmalate + CoA <=> Acetyl-CoA + 3-Methyl-2-oxobutanoic acid + H2O (R01213, EC 2.3.3.13). Catalysed by 2-isopropylmalate synthase: Pisl_1355, Pisl_1808, Pisl_1814.
alpha-Isopropylmalate => (2R,3S)-3-Isopropylmalate. (2R,3S)-3-Isopropylmalate <=> alpha-Isopropylmalate (R10170, EC 4.2.1.33). Catalysed by 3-isopropylmalate/(R)-2-methylmalate dehydratase large subunit: Pisl_1806; 3-isopropylmalate/(R)-2-methylmalate dehydratase small subunit: Pisl_1813.
(2R,3S)-3-Isopropylmalate => 4-Methyl-2-oxopentanoate. (2R,3S)-3-Isopropylmalate + NAD+ <=> 4-Methyl-2-oxopentanoate + CO2 + NADH + H+ (R10052, EC 1.1.1.85). Catalysed by 3-isopropylmalate dehydrogenase: Pisl_1815.
L-Aspartate <=> Oxaloacetate. L-Aspartate + 2-Oxoglutarate <=> Oxaloacetate + L-Glutamate (R00355, EC 2.6.1.1). Catalysed by aspartate aminotransferase: Pisl_0770, Pisl_1791.
L-Aspartate => L-Asparagine. ATP + L-Aspartate + L-Glutamine + H2O <=> AMP + Diphosphate + L-Asparagine + L-Glutamate (R00578, EC 6.3.5.4). Catalysed by asparagine synthase (glutamine-hydrolysing): Pisl_1452.
L-Glutamate => L-Glutamine. ATP + L-Glutamate + Ammonia <=> ADP + Orthophosphate + L-Glutamine (R00253, EC 6.3.1.2). Catalysed by glutamine synthetase: Pisl_0144.
L-Glutamine => L-Glutamate. 2 L-Glutamate + NADP+ <=> L-Glutamine + 2-Oxoglutarate + NADPH + H+ (R00114, EC 1.4.1.13). Catalysed by glutamate synthase (NADPH) small chain: Pisl_0400.
Glycine <=> L-Serine. 5,10-Methylenetetrahydrofolate + Glycine + H2O <=> Tetrahydrofolate + L-Serine (R00945, EC 2.1.2.1). Catalysed by glycine hydroxymethyltransferase: Pisl_1090.
L-Serine => Pyruvate. L-Serine <=> Pyruvate + Ammonia (R00220, EC 4.3.1.19). Catalysed by threonine dehydratase: Pisl_1029.
(S)-1-Pyrroline-5-carboxylate => L-Proline. L-Proline + NAD+ <=> (S)-1-Pyrroline-5-carboxylate + NADH + H+ (R01248, EC 1.5.1.2). Catalysed by pyrroline-5-carboxylate reductase: Pisl_1767.
O-Phospho-L-serine => L-Cysteine. O-Phospho-L-serine + Hydrogen sulfide <=> L-Cysteine + Orthophosphate (R07274, EC 2.5.1.47, 2.5.1.65). Catalysed by cysteine synthase / O-phosphoserine sulfhydrylase / cystathionine beta-synthase: Pisl_1761.
L-Histidinol => L-Histidine. L-Histidinol + 2 NAD+ + H2O <=> L-Histidine + 2 NADH + 2 H+ (R01158, EC 1.1.1.23). Catalysed by histidinol dehydrogenase: Pisl_1215.

This pathway is Biosynthesis of amino acids - Pyrobaculum islandicum.
KEGG pathway pis01230
Class: Pathway map

## Modules complete in this genome
Tryptophan biosynthesis, chorismate => tryptophan (M00023)
Lysine biosynthesis, mediated by LysW, 2-aminoadipate => lysine (M00031)
Citrate cycle, first carbon oxidation, oxaloacetate => 2-oxoglutarate (M00010)
Glycolysis, core module involving three-carbon compounds (M00002)
PRPP biosynthesis, ribose-5P => PRPP (M00005)
Threonine biosynthesis, aspartate => homoserine => threonine (M00018)
Pentose phosphate pathway, archaea, fructose-6P => ribose-5P (M00580)
Leucine biosynthesis, 2-oxoisovalerate => 2-oxoisocaproate (M00432)
Arginine biosynthesis, ornithine => arginine (M00844)
